One subsystem of Results_151006_Aerobic_0.25_iMM904_NADcorrected_1127_FTHFLm_g_m_n_c (tlawrence3/Tasmanian-Devil), a genome-scale metabolic model of Saccharomyces cerevisiae S288C: 79 reactions and 36 genes.
The model file names no subsystems; reactions are grouped by the subsystem or pathway that their identifiers have in BiGG, VMH, KEGG or MetaCyc, so a group may be only a fragment of its pathway.

1. 2 hydroxybutyrate cotransport with proton
   2_Hydroxybutyrate [extracellular space] ⇌ 2_Hydroxybutyrate [cytosol]

2. 2 methylbutyl transport  extracellular
   2 methylbutyl acetate [cytosol] → 2 methylbutyl acetate [extracellular space]

3. 2 Methylbutanal transport  extracellular
   2_methylbutyraldehyde [cytosol] ⇌ 2_methylbutyraldehyde [extracellular space]

4. 2 methyl 1 butanol transport  extracellular
   2 methyl 1 butanol [cytosol] ⇌ 2 methyl 1 butanol [extracellular space]

5. 2 methylpropanal transport  extracellular
   2_methylpropanal [cytosol] ⇌ 2_methylpropanal [extracellular space]

6. 2 phenylethanol reversible transport
   2_phenylethanol [extracellular space] ⇌ 2_phenylethanol [cytosol]

7. 2 Isopropylmalate transport  diffusion
   3 Carboxy 3 hydroxy 4 methylpentanoate [cytosol] ⇌ 3 Carboxy 3 hydroxy 4 methylpentanoate [extracellular space]

8. 3 methylbutanal transport  extracellular
   3_Methylbutanal [cytosol] ⇌ 3_Methylbutanal [extracellular space]

9. 3mop reversible trasport
   S 3 Methyl 2 oxopentanoate [extracellular space] ⇌ S 3 Methyl 2 oxopentanoate [cytosol]

10. L arabinitol transport via passive diffusion
   L_Arabinitol [extracellular space] ⇌ L_Arabinitol [cytosol]

11. 4 aminobutyrate reversible transport in via proton symport
   4_Aminobutanoate [extracellular space] ⇌ 4_Aminobutanoate [cytosol]
   Genes: PUT4 [YOR348C] or UGA4 [YDL210W]

12. Acetaldehyde reversible transport
   Acetaldehyde [extracellular space] ⇌ Acetaldehyde [cytosol]

13. Acetic ester transport  extracellular
   Acetic_ester [cytosol] → Acetic_ester [extracellular space]

14. Acetate transporter
   Acetate [extracellular space] ⇌ Acetate [cytosol]
   Genes: ADY2 [YCR010C]

15. L alanine reversible transport via proton symport
   L_Alanine [extracellular space] ⇌ L_Alanine [cytosol]
   Genes: GAP1 [YKR039W] or DIP5 [YPL265W] or AGP1 [YCL025C] or TAT2 [YOL020W] or PUT4 [YOR348C]

16. L arabinoase extracellular transport
   L_Arabinose [extracellular space] ⇌ L_Arabinose [cytosol]

17. Citrate reversible transport via symport
   Citrate [extracellular space] ⇌ Citrate [cytosol]

18. CO2 transporter via diffusion
   CO2 [extracellular space] ⇌ CO2 [cytosol]

19. Deoxyadenosine transport in via proton symport
   Deoxyadenosine [extracellular space] → Deoxyadenosine [cytosol]

20. Deoxycytidine transport in via proton symport
   Deoxycytidine [extracellular space] → Deoxycytidine [cytosol]

21. Deoxyguanosine transport in via proton symport
   Deoxyguanosine [extracellular space] → Deoxyguanosine [cytosol]

22. Deoxyinosine transport in via proton symport
   Deoxyinosine [extracellular space] → Deoxyinosine [cytosol]

23. DTTP reversible uniport
   dTTP [extracellular space] ⇌ dTMP [cytosol]

24. Deoxyuridine transport in via proton symport
   Deoxyuridine [extracellular space] → Deoxyuridine [cytosol]

25. D lactate transport via proton symport
   D_Lactate [extracellular space] ⇌ D_Lactate [cytosol]
   Genes: JEN1 [YKL217W]

26. Ergosterol reversible transport
   Ergosterol [extracellular space] ⇌ Ergosterol [cytosol]
   Genes: PDR11 [YIL013C] or AUS1 [YOR011W]

27. Ethanolamine transport via diffusion  extracellular
   Ethanolamine [extracellular space] ⇌ Ethanolamine [cytosol]

28. Ethanol reversible transport
   Ethanol [extracellular space] ⇌ Ethanol [cytosol]

29. Formate transport via diffusion
   Formate [extracellular space] ⇌ Formate [cytosol]

30. D fructose transport in via proton symport
   D_Fructose [extracellular space] → D_Fructose [cytosol]
   Genes: HXT1 [YHR094C] or HXT10 [YFL011W] or HXT11 [YOL156W] or HXT13 [YEL069C] or HXT15 [YDL245C] or HXT16 [YJR158W] or HXT17 [YNR072W] or HXT2 [YMR011W] or HXT3 [YDR345C] or HXT4 [YHR092C] or HXT5 [YHR096C] or HXT6 [YDR343C] or HXT7 [YDR342C] or HXT8 [YJL214W] or HXT9 [YJL219W]

31. D glucosamine 6 phosphate reversible uniport
   D Glucosamine 6 phosphate [extracellular space] ⇌ D Glucosamine 6 phosphate [cytosol]

32. Glycoaldehydye reversible transport
   Glycolaldehyde [extracellular space] ⇌ Glycolaldehyde [cytosol]

33. Glucose transport  uniport
   D_Glucose [extracellular space] → D_Glucose [cytosol]
   Genes: HXT4 [YHR092C] or GAL2 [YLR081W] or HXT11 [YOL156W] or STL1 [YDR536W] or HXT1 [YHR094C] or HXT13 [YEL069C] or HXT15 [YDL245C] or HXT16 [YJR158W] or HXT10 [YFL011W] or HXT17 [YNR072W] or HXT2 [YMR011W] or HXT3 [YDR345C] or HXT5 [YHR096C] or HXT6 [YDR343C] or HXT7 [YDR342C] or HXT8 [YJL214W] or HXT9 [YJL219W]

34. Glyoxylate transport
   Glyoxylate [cytosol] ⇌ Glyoxylate [extracellular space]

35. Glycerol transport via channel
   Glycerol [cytosol] ⇌ Glycerol [extracellular space]
   Genes: FPS1 [YLL043W]

36. Glycine reversible transport via proton symport
   Glycine [extracellular space] ⇌ Glycine [cytosol]
   Genes: GAP1 [YKR039W] or TAT2 [YOL020W] or DIP5 [YPL265W] or PUT4 [YOR348C]

37. Guanosine transport in via proton symport
   Guanosine [extracellular space] → Guanosine [cytosol]

38. Oxidized glutathione irreversible uniport
   Oxidized_glutathione [extracellular space] → Oxidized_glutathione [cytosol]

39. Hexadecanoate  n C160  transport in via uniport
   Hexadecanoate n C160 [extracellular space] → Hexadecanoate n C160 [cytosol]

40. Hexadecenoate  n C161  transport in via uniport
   Hexadecenoate n C161 [extracellular space] → Hexadecenoate n C161 [cytosol]

41. Hypoxanthine reversible transport via proton symport
   Hypoxanthine [extracellular space] ⇌ Hypoxanthine [cytosol]

42. Isoamyl acetate transport  extracellular
   isoamyl_acetate [cytosol] → isoamyl_acetate [extracellular space]

43. Isoamyl alcohol transport  extracellular
   Isoamyl_alcohol [cytosol] ⇌ Isoamyl_alcohol [extracellular space]

44. Isobutyl acetate transport  extracellular
   isobutyl_acetate [cytosol] → isobutyl_acetate [extracellular space]

45. Isobutyl alcohol transport  extracellular
   isobutyl_alcohol [cytosol] ⇌ isobutyl_alcohol [extracellular space]

46. Tryptophol transport  extracellular
   Indole 3 ethanol [cytosol] ⇌ Indole 3 ethanol [extracellular space]

47. L lysine reversible transport via proton symport
   L_Lysine [extracellular space] ⇌ L_Lysine [cytosol]
   Genes: LYP1 [YNL268W] or GAP1 [YKR039W]

48. L lactate reversible transport via proton symport
   L_Lactate [extracellular space] ⇌ L_Lactate [cytosol]
   Genes: JEN1 [YKL217W]

49. D mannose transport in via proton symport
   D_Mannose [extracellular space] → D_Mannose [cytosol]
   Genes: HXT1 [YHR094C] or HXT10 [YFL011W] or HXT11 [YOL156W] or HXT13 [YEL069C] or HXT15 [YDL245C] or HXT16 [YJR158W] or HXT17 [YNR072W] or HXT2 [YMR011W] or HXT3 [YDR345C] or HXT4 [YHR092C] or HXT5 [YHR096C] or HXT6 [YDR343C] or HXT7 [YDR342C] or HXT8 [YJL214W] or HXT9 [YJL219W]

50. Melibiose transport in via symport
   Melibiose [extracellular space] → Melibiose [cytosol]

51. L methionine reversible transport via proton symport
   L_Methionine [extracellular space] ⇌ L_Methionine [cytosol]
   Genes: GAP1 [YKR039W] or AGP1 [YCL025C] or GNP1 [YDR508C] or BAP2 [YBR068C] or BAP3 [YDR046C] or MUP1 [YGR055W] or MUP3 [YHL036W]

52. NADP transporter
   NADP+ [cytosol] ⇌ NADP+ [extracellular space]

53. Nmntp
   NMN [extracellular space] → NMN [cytosol]

54. Oxaloacetate transport, EC 5.3.2.2
   Oxaloacetate [cytosol] ⇌ Oxaloacetate [extracellular space]

55. Octadecanoate  n C180  transport in via uniport
   octadecanoate n C180 [extracellular space] → octadecanoate n C180 [cytosol]

56. Octadecenoate  n C181  transport in via uniport
   octadecenoate n C181 [extracellular space] → octadecenoate n C181 [cytosol]

57. Octadecynoate  n C182  transport in via uniport
   octadecadienoate n C182 [extracellular space] → octadecadienoate n C182 [cytosol]

58. Orntithine reversible transport in via proton symport
   Ornithine [extracellular space] ⇌ Ornithine [cytosol]
   Genes: GAP1 [YKR039W] or CAN1 [YEL063C]

59. Phenylacetaldehyde transport  extracellular
   Phenylacetaldehyde [cytosol] ⇌ Phenylacetaldehyde [extracellular space]

60. PAP reversible uniport
   Adenosine 3 5 bisphosphate [extracellular space] ⇌ Adenosine 3 5 bisphosphate [cytosol]

61. Phenethyl acetate transport  extracellular
   Phenethyl_acetate [cytosol] → Phenethyl_acetate [extracellular space]

62. L proline reversible transport via proton symport
   L_Proline [extracellular space] ⇌ L_Proline [cytosol]
   Genes: GAP1 [YKR039W] or PUT4 [YOR348C]

63. Ribose transport in via proton symporter
   D_Ribose [extracellular space] → D_Ribose [cytosol]

64. D sorbitol transport via passive diffusion
   D_Sorbitol [extracellular space] ⇌ D_Sorbitol [cytosol]

65. L sorbitol transport via passive diffusion
   L_Sorbitol [extracellular space] ⇌ L_Sorbitol [cytosol]

66. L sorbose reversible transport
   L_Sorbose [extracellular space] ⇌ L_Sorbose [cytosol]

67. Succinate transport via proton symport
   Succinate [extracellular space] ⇌ Succinate [cytosol]

68. Thymine reversible transport via proton antiport
   Thymine [cytosol] ⇌ Thymine [extracellular space]

69. Trehalose transport in via proton symporter
   Trehalose [extracellular space] → Trehalose [cytosol]

70. Fatty acid transport
   tetradecanoate n C140 [extracellular space] ⇌ tetradecanoate n C140 [cytosol]

71. Urea reversible transport via proton symport  2 H
   Urea [extracellular space] ⇌ Urea [cytosol]
   Genes: DUR3 [YHL016C]

72. Xanthine reversible transport
   Xanthine [extracellular space] ⇌ Xanthine [cytosol]

73. Xanthosine transport in via proton symport
   Xanthosine [extracellular space] → Xanthosine [cytosol]

74. Xylitol transport via passive diffusion
   Xylitol [extracellular space] ⇌ Xylitol [cytosol]

75. D xylose reversible transport
   D_Xylose [extracellular space] ⇌ D_Xylose [cytosol]

76. Alpha ketoglutaratemalate transporter
   2_Oxoglutarate [cytosol] + L_Malate [extracellular space] ⇌ 2_Oxoglutarate [extracellular space] + L_Malate [cytosol]

77. 2 oxoglutarate reversible transport via symport
   2_Oxoglutarate [extracellular space] ⇌ 2_Oxoglutarate [cytosol]

78. Pyruvate exchange  diffusion
   Pyruvate [cytosol] → Pyruvate [extracellular space]

79. Pyruvate transport in via proton symport
   Pyruvate [extracellular space] → Pyruvate [cytosol]
   Genes: JEN1 [YKL217W]

Genes: PUT4, UGA4, ADY2, GAP1, DIP5, AGP1, TAT2, JEN1, PDR11, AUS1, HXT1, HXT10, HXT11, HXT13, HXT15, HXT16, HXT17, HXT2, HXT3, HXT4, HXT5, HXT6, HXT7, HXT8, HXT9, GAL2, STL1, FPS1, LYP1, GNP1, BAP2, BAP3, MUP1, MUP3, CAN1, DUR3

Subsystem: Transport, extracellular